One subsystem of 259.5 (emmamglass/ProbioticsAndWomensHealth), a genome-scale metabolic model of Sphingobacterium thalpophilum: 10 reactions and 20 genes.
The model file names no subsystems; reactions are grouped by the subsystem or pathway that their identifiers have in BiGG, VMH, KEGG or MetaCyc, so a group may be only a fragment of its pathway.
Gene identifiers with a prefix, such as psel:GM415_02520, appear to be sequence matches in KEGG and can belong to other species.

reaction | equation | compartment | EC | gene rule | PMID
Triacylglycerol acylhydrolase | Triglyceride + H2O <=> 1,2-Diacyl-sn-glycerol + H+ + Fatty acid | cytosol | 3.1.1.3 | psel:GM415_02520 | -
D-Glyceraldehyde:Nad+ Oxidoreductase | D-Glyceraldehyde + H2O + NAD => Glycerate + NADH + 2 H+ | cytosol | 1.2.1.3 | stha:NCTC11429_02841 or sld:T261_0279 or stha:NCTC11429_04298 or stha:NCTC11429_00946 or sphn:BV902_16980 | -
Phosphatidylglycerol:Membrane-Derived-Oligosaccharide-D-Glucose Glycerophosphotransferase | Diglucosyl-diacylglycerol + Phosphatidylglycerol <=> Glycerophosphoglycoglycerolipid + 1,2-Diacyl-sn-glycerol | cytosol | 2.7.8.20 | lut:Lupro_09890 or bbev:BBEV_0094 or mart:BTR34_17150 | -
Diacylglycerol Acylhydrolase | H2O + 1,2-Diacyl-sn-glycerol <=> Carboxylic acid + H+ + Glyceride | cytosol | 3.1.1.3, 3.1.1.79 | psel:GM415_02520 | -
Monoacylglycerol Acylhydrolase | Glyceride + H2O <=> Carboxylic acid + H+ + Glycerol | cytosol | 3.1.1.23, 3.1.1.79 | thb:N186_08475 or lie:LIF_A0757 | -
ATP:glycerol 3-phosphotransferase | ATP + Glycerol <=> ADP + H+ + Glycerol-3-phosphate | cytosol | 2.7.1.30 | stha:NCTC11429_03194 | -
1,2-Diacyl-sn-glycerol 3-phosphate phosphohydrolase | 1,2-diacyl-sn-glycerol 3-phosphate + H2O <=> Phosphate + 1,2-Diacyl-sn-glycerol | cytosol | 3.1.3.4, 3.1.3.81 | hax:BALOs_0992 | -
ATP:1,2-diacylglycerol 3-phosphotransferase | ATP + 1,2-Diacyl-sn-glycerol <=> ADP + H+ + 1,2-diacyl-sn-glycerol 3-phosphate | cytosol | 2.7.1.107 | stha:NCTC11429_00220 or amk:AMBLS11_08580 or bcn:Bcen_1660 or stha:NCTC11429_01693 | -
UDPglucose:1,2-diacylglycerol 3-D-glucosyltransferase | UDP-glucose + 1,2-Diacyl-sn-glycerol <=> Glcbeta1->3acyl2Gro + UDP | cytosol | 2.4.1.157, 2.4.1.336 | mic:Mic7113_2567 or taci:TDSAC_0171 | -
Digalactosyl-diacylglycerol galactohydrolase | 2,3-Di-O-acyl-1-O-(6-O-alpha-D-galactosyl-beta-D-galactosyl)-D- glycerol + H2O <=> MGDG + alpha-D-Galactose | cytosol | 3.2.1.22 | stha:NCTC11429_02784 | -

Subsystem: Glycerolipid metabolism